AGORA2 Aeromonas hydrophila ML09 119: Taurine and hypotaurine metabolism
Organism: Aeromonas hydrophila ML09 119
3 reactions and 5 genes.

1. 3-Sulfoalanine Carboxy-Lyase, EC 4.1.1.15, 4.1.1.29
   L-cysteate(1-) + H+ -> CO2 + Taurine  (cytosol)
   Genes: WP_016350272.1

2. L-arginine:taurine amidinotransferase
   L-arginine + Taurine <-> Ornithine + Taurocyamine  (cytosol)
   Genes: WP_016351598.1 or AHML_RS16840 or AHML_RS15335

3. Hypotaurine:NAD+ Oxidoreductase
   H2O + Hypotaurine + NAD+ <-> H+ + NADH + Taurine  (cytosol)
   Genes: WP_016348883.1

Genes: WP_016350272.1, WP_016351598.1, AHML_RS16840, AHML_RS15335, WP_016348883.1